Pyruvate metabolism in Escherichia coli KTE89
Subsystem of AGORA2 Escherichia coli KTE89, a genome-scale metabolic model of Escherichia coli KTE89, version 2.01. It holds 34 reactions and 79 genes.

1. S-(2-Hydroxyacyl)glutathione hydrolase
   H2O + S-(2-Hydroxyacyl)glutathione ⇌ 2-Hydroxy carboxylate + Reduced glutathione  (cytosol)
   Genes: WP_001305312.1

2. Lactoylglutathione Lyase, EC 4.4.1.5
   Reduced glutathione + methylglyoxal → (R)-S-lactoylglutathionate(1-)  (cytosol)
   Genes: WP_001237802.1 or A1W9_RS15780

3. Hydroxyacylglutathione Hydrolase, EC 3.1.2.6
   H2O + (R)-S-lactoylglutathionate(1-) → Reduced glutathione + H+ + D-lactate  (cytosol)
   Genes: (A1W9_RS23135 or WP_001052743.1) or WP_001305312.1

4. D-Lactate dehydrogenase irreversible, EC 1.1.2.4, 1.1.2.5
   2 Ferricytochrome c + D-lactate → 2 Ferrocytochrome C + 2 H+ + Pyruvate  (cytosol)
   Genes: A1W9_RS13065 or WP_000097369.1 or A1W9_RS16870

5. 2-aceto-2-hydroxybutanoate synthase, EC 2.2.1.6
   2-Oxobutanoate + H+ + Pyruvate → (S)-2-Aceto-2-hydroxybutanoate + CO2  (cytosol)
   Genes: WP_000751618.1 or WP_000168476.1

6. D-Lactate Dehydrogenase, EC 1.1.1.28
   D-lactate + NAD+ ⇌ H+ + NADH + Pyruvate  (cytosol)
   Genes: (WP_000097369.1 or A1W9_RS16870 or A1W9_RS13065) or (WP_000097369.1 or A1W9_RS16870 or A1W9_RS13065)

7. pyruvate formate lyase, EC 2.3.1.54
   CoA + Pyruvate → Acetyl-CoA + Formate  (cytosol)
   Genes: (A1W9_RS19945 or A1W9_RS07720 or A1W9_RS03540) or (A1W9_RS03535 or A1W9_RS19940 or A1W9_RS19535)

8. acetaldehyde dehydrogenase (acetylating), EC 1.2.1.10
   Acetaldehyde + CoA + NAD+ ⇌ Acetyl-CoA + H+ + NADH  (cytosol)
   Genes: A1W9_RS17410 or A1W9_RS11645

9. Acetyl-CoA:carbon-dioxide ligase (ADP-forming), EC 6.4.1.2
   Acetyl-CoA + Carboxybiotin-carboxyl-carrier protein → Holocarboxylase (biotin covalent bound to Lys residue of apoC) + Malonyl-CoA  (cytosol)
   Genes: A1W9_RS00085 and A1W9_RS12175

10. Pyruvate-flavodoxin oxidoreductase (EC 1.2.7.-), EC 1.2.7.1
   Acetyl-CoA + CO2 + Reduced ferredoxin ⇌ CoA + Oxidized ferredoxin + H+ + Pyruvate  (cytosol)
   Genes: A1W9_RS16885

11. pyruvate oxidase, EC 1.2.2.2
   H2O + Pyruvate + Ubiquinone-8 → Acetate + CO2 + Ubiquinol-8  (cytosol)
   Genes: A1W9_RS19705

12. acetate kinase, EC 2.7.2.1
   Acetate + ATP ⇌ Acetyl phosphate + ADP  (cytosol)
   Genes: (A1W9_RS12275 or WP_000095707.1 or A1W9_RS07715) or A1W9_RS07715

13. acylphosphatase (2), EC 3.6.1.7
   Acetyl phosphate + H2O → Acetate + H+ + phosphate  (cytosol)
   Genes: A1W9_RS19245

14. Pyrophosphate:acetate phosphotransferase
   Acetate + Diphosphate → Acetyl phosphate + phosphate  (cytosol)
   Genes: A1W9_RS22330 or WP_000240545.1 or WP_000037984.1 or WP_000428627.1 or WP_000661659.1 or WP_000855373.1 or A1W9_RS21540 or A1W9_RS01940 or A1W9_RS04175

15. phosphotransacetylase, EC 2.3.1.8
   Acetyl-CoA + phosphate ⇌ Acetyl phosphate + CoA  (cytosol)
   Genes: A1W9_RS12270 or WP_000086709.1

16. pyruvate oxidase, EC 1.2.3.3
   H+ + O2 + phosphate + Pyruvate → Acetyl phosphate + CO2 + Hydrogen peroxide  (cytosol)
   Genes: WP_000815373.1

17. Formate-hydrogen lyase, EC 1.2.1.2, 1.12.1.2
   Formate + H+ → CO2 + Hydrogen  (cytosol)

18. D-lactate dehydrogenase, EC 1.1.2.4
   D-lactate + Ubiquinone-8 → Pyruvate + Ubiquinol-8  (cytosol)
   Genes: A1W9_RS16870 or WP_000097369.1 or A1W9_RS13065

19. L-Citramalyl-CoA hydro-lyase
   (3S)-citramalyl-CoA(5-) ⇌ H2O + itaconyl-CoA(5-)  (cytosol)
   Genes: A1W9_RS04870

20. aldehyde dehydrogenase (aminoacetaldehyde, nad[c]), EC 1.2.1.3
   Aminoacetaldehyde + H2O + NAD+ ⇌ Glycine + 2 H+ + NADH  (cytosol)
   Genes: WP_001075697.1 or WP_000115980.1 or WP_000153502.1 or WP_000183974.1

21. (R)-Acetoin racemase
   (R)-Acetoin ⇌ (S)-Acetoin  (cytosol)
   Genes: A1W9_RS06450 or WP_000816280.1

22. (S)-alpha-hydroxyglutarate dehydrogenase
   NAD+ + (S)-2-Hydroxyglutarate ⇌ 2-Oxoglutarate + H+ + NADH  (cytosol)
   Genes: WP_001350145.1

23. 2-Oxogluterate synthase, EC 1.2.4.2, 1.8.1.4, 2.3.1.61
   CO2 + NADH + Succinyl-CoA → 2-Oxoglutarate + CoA + NAD+  (cytosol)
   Genes: (A1W9_RS20395 or A1W9_RS02995 or WP_001350406.1) or A1W9_RS02985 or (A1W9_RS02990 or A1W9_RS20390)

24. alcohol dehydrogenase (glycerol), EC 1.1.1.1
   D-Glyceraldehyde + H+ + NADH ⇌ Glycerol + NAD+  (cytosol)
   Genes: WP_000234751.1 or WP_001519241.1 or A1W9_RS20575 or A1W9_RS22320 or A1W9_RS03915 or WP_000737378.1 or A1W9_RS01850 or A1W9_RS05390 or WP_001058819.1 or A1W9_RS17410 or A1W9_RS16545

25. Dihydroxyacetone phosphotransferase, EC 2.7.1.121
   glycerone + Phosphoenolpyruvate → Dihydroxyacetone phosphate + Pyruvate  (cytosol)
   Genes: (A1W9_RS01380 or A1W9_RS17610) or (A1W9_RS17610 or A1W9_RS01380) or (A1W9_RS01380 or A1W9_RS17610) or A1W9_RS17605 or (A1W9_RS17610 or A1W9_RS01380) or A1W9_RS17600

26. Methylglyoxal Synthase, EC 4.2.3.3
   Dihydroxyacetone phosphate → methylglyoxal + phosphate  (cytosol)
   Genes: A1W9_RS19270 or WP_001295939.1

27. Lactaldehyde Dehydrogenase, EC 1.2.1.22
   H2O + (S)-lactaldehyde + NAD+ → 2 H+ + L-lactate + NADH  (cytosol)
   Genes: A1W9_RS05400 or A1W9_RS16820

28. S lactate acetaldehyde lyase formate forming
   L-lactate → Acetaldehyde + Formate  (cytosol)
   Genes: A1W9_RS01110

29. L-Lactate dehydrogenase, irreversible
   2 Ferricytochrome c + L-lactate → 2 Ferrocytochrome C + 2 H+ + Pyruvate  (cytosol)
   Genes: A1W9_RS05315 or A1W9_RS08950

30. L-Lactate dehydrogenase (ubiquinone), EC 1.1.2.3
   L-lactate + Ubiquinone-8 → Pyruvate + Ubiquinol-8  (cytosol)
   Genes: A1W9_RS05315 or A1W9_RS08950

31. L-Lactate dehydrogenase (menaquinone), EC 1.1.2.3
   L-lactate + Menaquinone 8 → Menaquinol 8 + Pyruvate  (cytosol)
   Genes: A1W9_RS08950 or A1W9_RS05315

32. Lactaldehyde reductase (glycolaldehyde)
   glycolaldehyde + H+ + NADH ⇌ 1,2-Ethanediol + NAD+  (cytosol)
   Genes: WP_001350150.1 or A1W9_RS09950

33. Malic Enzyme (NADP), EC 1.1.1.40
   L-malate + NADP+ → CO2 + NADPH + Pyruvate  (cytosol)
   Genes: A1W9_RS11605 or WP_000342654.1

34. phosphoenolpyruvate carboxylase, EC 4.1.1.31
   CO2 + H2O + Phosphoenolpyruvate → H+ + Oxaloacetate + phosphate  (cytosol)
   Genes: WP_001005579.1 or A1W9_RS03515

Genes: WP_001305312.1, A1W9_RS04870, WP_001075697.1, WP_000115980.1, WP_000153502.1, WP_000183974.1, A1W9_RS17410, A1W9_RS11645, A1W9_RS00085, A1W9_RS12175, WP_000751618.1, WP_000168476.1, A1W9_RS12275, WP_000095707.1, A1W9_RS07715, A1W9_RS06450, WP_000816280.1, A1W9_RS19245, WP_001350145.1, A1W9_RS20395, A1W9_RS02995, WP_001350406.1, A1W9_RS02985, A1W9_RS02990, A1W9_RS20390, WP_000234751.1, WP_001519241.1, A1W9_RS20575, A1W9_RS22320, A1W9_RS03915, WP_000737378.1, A1W9_RS01850, A1W9_RS05390, WP_001058819.1, A1W9_RS16545, A1W9_RS01380, A1W9_RS17610, A1W9_RS17605, A1W9_RS17600, A1W9_RS13065, WP_000097369.1, A1W9_RS16870, A1W9_RS23135, WP_001052743.1, A1W9_RS01110, A1W9_RS05400, A1W9_RS16820, WP_001350150.1, A1W9_RS09950, WP_001237802.1, A1W9_RS15780, A1W9_RS05315, A1W9_RS08950, A1W9_RS11605, WP_000342654.1, A1W9_RS19270, WP_001295939.1, A1W9_RS19945, A1W9_RS07720, A1W9_RS03540, A1W9_RS03535, A1W9_RS19940, A1W9_RS19535, A1W9_RS16885, A1W9_RS19705, WP_001005579.1, A1W9_RS03515, A1W9_RS22330, WP_000240545.1, WP_000037984.1, WP_000428627.1, WP_000661659.1, WP_000855373.1, A1W9_RS21540, A1W9_RS01940, A1W9_RS04175, A1W9_RS12270, WP_000086709.1, WP_000815373.1